Cardiolipin Biosynthesis CL(18:1(9Z)/20:4(8Z,11Z,14Z,17Z)/22:1(13Z)/22:1(13Z)) (SMP0099544, PW100567)

Organism: Drosophila melanogaster
Category: Metabolic

Reactions
1. NADH + Dihydroxyacetone phosphate + Hydrogen Ion => NAD + Glycerol 3-phosphate; enzyme: Glycerol-3-phosphate dehydrogenase [NAD(+)], cytoplasmic (Gpdh)
2. Oleoyl-CoA + Glycerol 3-phosphate => Coenzyme A + LPA(18:1(9Z)/0:0); enzyme: BcDNA.GH07066 (mino)
3. LPA(18:1(9Z)/0:0) + Eicosatetraenoyl-CoA => Coenzyme A + PA(18:1(9Z)/20:4(8Z,11Z,14Z,17Z)); enzyme: 1-acyl-sn-glycerol-3-phosphate acyltransferase (Agpat1)
4. Transport: PA(18:1(9Z)/20:4(8Z,11Z,14Z,17Z)) [Mitochondrial Outer Membrane] => PA(18:1(9Z)/20:4(8Z,11Z,14Z,17Z)) [Mitochondrial Inner Membrane]
5. PA(18:1(9Z)/20:4(8Z,11Z,14Z,17Z)) + Cytidine triphosphate => CDP-DG(18:1(9Z)/20:4(8Z,11Z,14Z,17Z)) + Pyrophosphate; enzyme: Phosphatidate cytidylyltransferase (CdsA-RA); EC 2.7.7.41
6. CDP-DG(18:1(9Z)/20:4(8Z,11Z,14Z,17Z)) + Glycerol 3-phosphate => Cytidine monophosphate + PGP(18:1(9Z)/20:4(8Z,11Z,14Z,17Z)); enzyme: CDP-diacylglycerol--glycerol-3-phosphate 3-phosphatidyltransferase (PL D); EC 2.7.8.5
7. Water + PGP(18:1(9Z)/20:4(8Z,11Z,14Z,17Z)) => PG(18:1(9Z)/20:4(8Z,11Z,14Z,17Z)) + Phosphate; enzyme: Phosphatidylglycerophosphatase and protein-tyrosine phosphatase 1 (PTPMT1)
8. CDP-DG(22:1(13Z)/22:1(13Z)) + PG(18:1(9Z)/20:4(8Z,11Z,14Z,17Z)) => Cytidine monophosphate + CL(18:1(9Z)/20:4(8Z,11Z,14Z,17Z)/22:1(13Z)/22:1(13Z)); enzyme: Probable cardiolipin synthase (CMP-forming) (CLS)

Linked pathways
Glycolysis via Dihydroxyacetone phosphate

Proteins
Phosphatidate cytidylyltransferase (CdsA-RA, B6IDT4); BcDNA.GH07066 (mino, Q9Y137); 1-acyl-sn-glycerol-3-phosphate acyltransferase (Agpat1, Q9VYJ4); Glycerol-3-phosphate dehydrogenase [NAD(+)], cytoplasmic (Gpdh, Q9VML0); CDP-diacylglycerol--glycerol-3-phosphate 3-phosphatidyltransferase (PL D, Q9VE36); Phosphatidylglycerophosphatase and protein-tyrosine phosphatase 1 (PTPMT1, Q9VCI6); Probable cardiolipin synthase (CMP-forming) (CLS, Q9VBN4)

Metabolites
CDP-DG(18:1(9Z)/20:4(8Z,11Z,14Z,17Z)); CDP-DG(22:1(13Z)/22:1(13Z)); CL(18:1(9Z)/20:4(8Z,11Z,14Z,17Z)/22:1(13Z)/22:1(13Z)); Coenzyme A; Cytidine monophosphate; Cytidine triphosphate; Dihydroxyacetone phosphate; Eicosatetraenoyl-CoA; Glycerol 3-phosphate; Hydrogen Ion; LPA(18:1(9Z)/0:0); NAD; NADH; Oleoyl-CoA; PA(18:1(9Z)/20:4(8Z,11Z,14Z,17Z)); PG(18:1(9Z)/20:4(8Z,11Z,14Z,17Z)); PGP(18:1(9Z)/20:4(8Z,11Z,14Z,17Z)); Phosphate; Pyrophosphate; Water

Description
Cardiolipin (CL) is an important component of the inner mitochondrial membrane where it constitutes about 20% of the total lipid composition. It is essential for the optimal function of numerous enzymes that are involved in mitochondrial energy metabolism (Wikipedia). Cardiolipin biosynthesis occurs mainly in the mitochondria, but there also exists an alternative synthesis route for CDP-diacylglycerol that takes place in the endoplasmic reticulum. This second route may supplement this pathway. All membrane-localized enzymes are coloured dark green in the image. First, dihydroxyacetone phosphate (or glycerone phosphate) from glycolysis is used by the cytosolic enzyme glycerol-3-phosphate dehydrogenase [NAD(+)] to synthesize sn-glycerol 3-phosphate. Second, the mitochondrial outer membrane enzyme glycerol-3-phosphate acyltransferase esterifies an acyl-group to the sn-1 position of sn-glycerol 3-phosphate to form 1-acyl-sn-glycerol 3-phosphate (lysophosphatidic acid or LPA). Third, the enzyme 1-acyl-sn-glycerol-3-phosphate acyltransferase converts LPA into phosphatidic acid (PA or 1,2-diacyl-sn-glycerol 3-phosphate) by esterifying an acyl-group to the sn-2 position of the glycerol backbone. PA is then transferred to the inner mitochondrial membrane to continue cardiolipin synthesis. Fourth, magnesium-dependent phosphatidate cytidylyltransferase catalyzes the conversion of PA into CDP-diacylglycerol. Fifth, CDP-diacylglycerol--glycerol-3-phosphate 3-phosphatidyltransferase synthesizes phosphatidylglycerophosphate (PGP). Sixth, phosphatidylglycerophosphatase and protein-tyrosine phosphatase dephosphorylates PGP to form phosphatidylglycerol (PG). Last, cardiolipin synthase catalyzes the synthesis of cardiolipin by transferring a phosphatidyl group from a second CDP-diacylglycerol to PG. It requires a divalent metal cation cofactor.

References
PMID 21676256, PMID 22409430